A KEGG organism pathway
Organism: Shewanella sp. ANA-3 (Prokaryotes > Bacteria > other Gammaproteobacteria > Shewanella)
The steps and any description are KEGG's general ones. This genome's genes are matched to them by orthology.

Genes:
Shewana3_3329: single-stranded-DNA-specific exonuclease RecJ [K07462; EC 3.1.-.-]
Shewana3_4229: single-strand binding protein [K03111]
Shewana3_3590: single-strand binding protein [K03111]
Shewana3_0011: DNA replication and repair protein RecF [K03629]
Shewana3_3024: DNA repair protein RecO [K03584]
Shewana3_2444: DNA replication and repair protein RecR [K06187]
Shewana3_1126: recA protein [K03553]
Shewana3_4109: DNA polymerase I [K02335; EC 2.7.7.7]
Shewana3_1956: Holliday junction DNA helicase RuvA [K03550]
Shewana3_1957: Holliday junction DNA helicase RuvB [K03551; EC 5.6.2.4]
Shewana3_1955: crossover junction endodeoxyribonuclease RuvC [K01159; EC 3.1.21.10]
Shewana3_0348: ATP-dependent DNA helicase RecG [K03655; EC 5.6.2.4]
Shewana3_4215: helicase domain protein [K03655; EC 5.6.2.4]
Shewana3_2246: exodeoxyribonuclease V, beta subunit [K03582; EC 3.1.11.5]
Shewana3_2245: exodeoxyribonuclease V, gamma subunit [K03583; EC 3.1.11.5]
Shewana3_2247: exodeoxyribonuclease V, alpha subunit [K03581; EC 3.1.11.5]
Shewana3_2919: DNA helicase/exodeoxyribonuclease V, alpha subunit [K03581; EC 3.1.11.5]
Shewana3_2800: DNA polymerase III, alpha subunit [K02337; EC 2.7.7.7]
Shewana3_0010: DNA polymerase III, beta subunit [K02338; EC 2.7.7.7]
Shewana3_2446: DNA polymerase III, subunits gamma and tau [K02343; EC 2.7.7.7]
Shewana3_0999: DNA polymerase III, delta subunit [K02340; EC 2.7.7.7]
Shewana3_1767: DNA polymerase III, delta prime subunit [K02341; EC 2.7.7.7]
Shewana3_2251: DNA polymerase III, epsilon subunit [K02342; EC 2.7.7.7]
Shewana3_2365: DNA polymerase III, epsilon subunit [K02342; EC 2.7.7.7]
Shewana3_1577: Exonuclease, RNase T and DNA polymerase III [K02342; EC 2.7.7.7]
Shewana3_1132: DNA polymerase III chi subunit, HolC [K02339; EC 2.7.7.7]
Shewana3_3672: primosomal protein N' [K04066; EC 5.6.2.4]
Shewana3_0702: single-strand binding protein/Primosomal replication protein n [K02686]
Shewana3_2632: primosomal replication protein N'', putative [K04067]

This pathway is Homologous recombination - Shewanella sp. ANA-3.
KEGG pathway shn03440
Class: Genetic Information Processing > Replication and repair
